Terpenoid backbone biosynthesis in Parabacteroides distasonis ATCC 8503
Subsystem of AGORA 1.03 Parabacteroides distasonis ATCC 8503, a genome-scale metabolic model of Parabacteroides distasonis ATCC 8503. It holds 15 reactions and 12 genes.

- Glyceraldehyde 3-phosphate + H+ + pyruvate → CO2 + 1-deoxy-D-xylulose 5-phosphate in the cytosol. 1-deoxy-D-xylulose 5-phosphate synthase (EC 2.2.1.7), encoded by 435591.18.peg.2701.
- 1-deoxy-D-xylulose 5-phosphate + H+ + NADPH ⇌ 2-C-methyl-D-erythritol 4-phosphate + NADP+ in the cytosol. 1-deoxy-D-xylulose reductoisomerase, reversible, encoded by 435591.18.peg.479.
- 2-C-methyl-D-erythritol 4-phosphate + CTP + H+ → 4-(cytidine 5-diphospho)-2-C-methyl-D-erythritol + Diphosphate in the cytosol. 2-C-methyl-D-erythritol 4-phosphate cytidylyltransferase (EC 2.7.7.60), encoded by 435591.18.peg.3697 or 435591.18.peg.2740 or 435591.18.peg.1874 or 435591.18.peg.3904.
- 4-(cytidine 5-diphospho)-2-C-methyl-D-erythritol + ATP → 2-phospho-4-(cytidine 5-diphospho)-2-C-methyl-D-erythritol + ADP + H+ in the cytosol. 4-(cytidine 5-diphospho)-2-C-methyl-D-erythritol kinase (EC 2.7.1.148), encoded by 435591.18.peg.719.
- 2-phospho-4-(cytidine 5-diphospho)-2-C-methyl-D-erythritol → 2-C-methyl-D-erythritol 2,4-cyclodiphosphate + CMP in the cytosol. 2-C-methyl-D-erythritol 2,4-cyclodiphosphate synthase (EC 4.6.1.12), encoded by 435591.18.peg.2611.
- 2-C-methyl-D-erythritol 2,4-cyclodiphosphate + NADH → 1-hydroxy-2-methyl-2-(E)-butenyl 4-diphosphate + H2O + NAD+ in the cytosol. 2C-methyl-D-erythritol 2,4 cyclodiphosphate dehydratase, encoded by 435591.18.peg.3219.
- 1-hydroxy-2-methyl-2-(E)-butenyl 4-diphosphate + H+ + NADH → Dimethylallyl diphosphate + H2O + NAD+ in the cytosol. 1-hydroxy-2-methyl-2-(E)-butenyl 4-diphosphate reductase (dmpp) (EC 1.17.1.2), encoded by 435591.18.peg.3810.
- 1-hydroxy-2-methyl-2-(E)-butenyl 4-diphosphate + H+ + NADPH ⇌ Dimethylallyl diphosphate + H2O + NADP+ in the cytosol. 4-hydroxy-3-methylbut-2-enyl diphosphate reductase (NADP), reversible, encoded by 435591.18.peg.3810.
- 1-hydroxy-2-methyl-2-(E)-butenyl 4-diphosphate + H+ + NADH → H2O + Isopentenyl diphosphate + NAD+ in the cytosol. 1-hydroxy-2-methyl-2-(E)-butenyl 4-diphosphate reductase (ipdp) (EC 1.17.1.2), encoded by 435591.18.peg.3810.
- 2-trans,6-trans,10-trans-geranylgeranyl diphosphate(3-) + Isopentenyl diphosphate → all-trans-Pentaprenyl diphosphate + Diphosphate in the cytosol. geranylgeranyltranstransferase (EC 2.5.1.81), encoded by 435591.18.peg.3005.
- Isopentenyl diphosphate + all-trans-Pentaprenyl diphosphate → all-trans-Hexaprenyl diphosphate + Diphosphate in the cytosol. trans-pentaprenyltranstransferase (EC 2.5.1.-), encoded by 435591.18.peg.3005.
- all-trans-Hexaprenyl diphosphate + Isopentenyl diphosphate → all-trans-Heptaprenyl diphosphate + Diphosphate in the cytosol. trans-hexaprenyltranstransferase (EC 2.5.1.-), encoded by 435591.18.peg.3005.
- all-trans-Heptaprenyl diphosphate + Isopentenyl diphosphate → all-trans-Octaprenyl diphosphate + Diphosphate in the cytosol. all-trans-Heptaprenyltransferase, encoded by 435591.18.peg.3005.
- 7 Isopentenyl diphosphate + trans,trans,cis-Geranylgeranyl diphosphate → 7 Diphosphate + Undecaprenyl diphosphate in the cytosol. di-trans,poly-cis-Decaprenyl-diphosphate:isopentenyl-diphosphate, encoded by 435591.18.peg.3771.
- 1-hydroxy-2-methyl-2-(E)-butenyl 4-diphosphate + H+ + NADPH → H2O + Isopentenyl diphosphate + NADP+ in the cytosol. isopentenyl-diphosphateNAD(P)+ oxidoreductase, encoded by 435591.18.peg.3810.